One subsystem of output_pathwaytools_HS (PaulineGHG/aucomana), a genome-scale metabolic model of an organism or community that the file does not name: 5 reactions and 5 genes.

1. NADH pyrophosphatase
   NAD+ + H2O => AMP + β-nicotinamide D-ribonucleotide + 2 H+  (cytosol)
   Genes: CP000802_1_4231

2. pyrazinamidase/nicotinamidase
   nicotinamide + H2O => ammonium + nicotinate  (cytosol)
   Genes: CP000802_1_1844

3. nicotinate phosphoribosyltransferase
   ATP + 5-phospho-α-D-ribose 1-diphosphate + H2O + nicotinate => β-nicotinate D-ribonucleotide + diphosphate + ADP + phosphate  (cytosol)
   Genes: CP000802_1_1035

4. nicotinate (nicotinamide) nucleotide adenylyltransferase
   β-nicotinate D-ribonucleotide + ATP + H+ => nicotinate adenine dinucleotide + diphosphate  (cytosol)
   Genes: CP000802_1_0690

5. NAD+ synthetase
   nicotinate adenine dinucleotide + ammonium + ATP => H+ + AMP + diphosphate + NAD+  (cytosol)
   Genes: CP000802_1_1814

Subsystem: NAD salvage pathway I (PNC VI cycle)